One subsystem of AGORA2 Escherichia coli P0304777 2, a genome-scale metabolic model of Escherichia coli P0304777 2, version 2.01: 13 reactions and 14 genes.

1. N-Acetylneuraminate lyase, EC 4.1.3.3
   N-acetylneuraminate => N-acetyl-D-mannosamine + Pyruvate  (cytosol)
   Genes: ECP03047772_RS19260
   Rhea 23299; KEGG R01811; MetaNetX MNXR95296

2. N-Acetyl-D-Mannosamine Kinase, EC 2.7.1.60
   N-acetyl-D-mannosamine + ATP => N-acetyl-D-mannosamine 6-phosphate(2-) + ADP + H+  (cytosol)
   Genes: ECP03047772_RS19245
   Rhea 25256; KEGG R02705; MetaNetX MNXR95805

3. N-acetylmannosamine 6-phosphate epimerase, EC 5.1.3.9
   N-acetyl-D-mannosamine 6-phosphate(2-) <=> N-acetyl-D-glucosamine 6-phosphate(2-)  (cytosol)
   Genes: ECP03047772_RS19250
   MetaNetX MNXR81674

4. N-Acetylglucosamine-6-Phosphate Deacetylase, EC 3.5.1.25
   N-acetyl-D-glucosamine 6-phosphate(2-) + H2O => Acetate + D-Glucosamine 6-phosphate  (cytosol)
   Genes: ECP03047772_RS05005
   Rhea 22939; KEGG R02059; MetaNetX MNXR95528

5. Glucosamine-6-Phosphate Deaminase, EC 3.5.99.6
   D-Glucosamine 6-phosphate + H2O => D-Fructose 6-phosphate + Ammonium  (cytosol)
   Genes: ECP03047772_RS05010
   Rhea 12175; KEGG R00765; MetaNetX MNXR99905

6. Glutamine-Fructose-6-Phosphate Transaminase, EC 2.6.1.16
   D-Fructose 6-phosphate + L-glutamine => D-Glucosamine 6-phosphate + L-glutamate  (cytosol)
   Genes: 1116164.3.4342.peg
   MetaNetX MNXR100107

7. UDP-N-acetyl-D-glucosamine 2-epimerase (Hydrolysis), EC 3.2.1.183, 5.1.3.14, 5.1.3.7
   H2O + UDP-N-acetyl-alpha-D-glucosamine(2-) <=> N-acetyl-D-mannosamine + H+ + UDP  (cytosol)
   Genes: ECP03047772_RS22520
   KEGG R00414; MetaNetX MNXR105025

8. UDP-N-Acetylglucosamine Diphosphorylase, EC 2.7.7.23
   N-Acetyl-D-glucosamine 1-phosphate + H+ + UTP => Diphosphate + UDP-N-acetyl-alpha-D-glucosamine(2-)  (cytosol)
   Genes: 1116164.3.4343_5_4.peg
   MetaNetX MNXR105033

9. UDP-N-acetylglucosamine 2-epimerase, EC 5.1.3.14
   UDP-N-acetyl-alpha-D-glucosamine(2-) <=> UDP-N-acetyl-D-mannosamine  (cytosol)
   Genes: ECP03047772_RS22520
   MetaNetX MNXR55976

10. UDP-N-acetyl-D-mannosamine oxidoreductase, EC 1.1.1.336
   H2O + 2 NAD+ + UDP-N-acetyl-D-mannosamine => 3 H+ + 2 NADH + UDP-N-acetyl-D-mannosaminouronate  (cytosol)
   Genes: ECP03047772_RS22525
   MetaNetX MNXR55975

11. UDP-N-Acetylglucosamine 4-Epimerase, EC 5.1.3.7
   UDP-N-acetyl-alpha-D-glucosamine(2-) <=> UDP-N-acetyl-D-galactosamine(2-)  (cytosol)
   Genes: ECP03047772_RS05220 or (ECP03047772_RS12325 or ECP03047772_RS12315 or ECP03047772_RS05220)
   MetaNetX MNXR55978

12. UDP-N-acetylglucosamine acyltransferase, EC 2.3.1.129
   (R)-3-Hydroxytetradecanoyl-[acyl-carrier protein] + UDP-N-acetyl-alpha-D-glucosamine(2-) <=> acyl carrier protein + UDP-3-O-(3-hydroxytetradecanoyl)-N-acetylglucosamine  (cytosol)
   Genes: ECP03047772_RS03125
   MetaNetX MNXR38095

13. UDP-N-acetylglucosamine 1-carboxyvinyltransferase (EC 2.5.1.7)
   Phosphoenolpyruvate + UDP-N-acetyl-alpha-D-glucosamine(2-) <=> phosphate + UDP-N-acetyl-3-O-(1-carboxyvinyl)-D-glucosamine  (cytosol)
   Genes: ECP03047772_RS19110
   MetaNetX MNXR55980

Subsystem: Aminosugar metabolism